Lactobacillus saniviri JCM 17471 = DSM 24301 (Tjmoutinho/Lactobacillus): Fatty acid biosynthesis
Organism: Lacticaseibacillus saniviri JCM 17471 = DSM 24301
11 reactions and 4 genes.
The model file names no subsystems; reactions are grouped by the subsystem or pathway that their identifiers have in BiGG, VMH, KEGG or MetaCyc, so a group may be only a fragment of its pathway.

- CoA + H+ + hexadecanoyl-acp <=> Palmitoyl-CoA + ACP in the cytosol. [Acyl-carrier-protein] acetyltransferase, encoded by 1293598_._3_._peg_._1873.
- H+ + Malonyl-CoA + ACP <=> CoA + Malonyl-acyl-carrierprotein- in the cytosol. Malonyl-CoA:[acyl-carrier-protein] S-malonyltransferase (EC 2.3.1.39, 2.3.1.85, 2.3.1.86), encoded by 1293598_._3_._peg_._1873.
- Butyryl-ACP + Malonyl-acyl-carrierprotein- => CO2 + 3-Oxohexanoyl-[acp] + ACP in the cytosol. butyryl-[acyl-carrier protein]:malonyl-[acyl-carrier-protein] C-acyltransferase (decarboxylating) (EC 2.3.1.179, 2.3.1.180, 2.3.1.41), encoded by 1293598_._3_._peg_._1871 and 1293598_._3_._peg_._1876.
- Acetyl-CoA + ACP <=> CoA + Acetyl-ACP in the cytosol. acetyl-CoA:[acyl-carrier-protein] S-acetyltransferase (EC 2.3.1.179, 2.3.1.180, 2.3.1.38), encoded by 1293598_._3_._peg_._1871 and 1293598_._3_._peg_._1876.
- Malonyl-acyl-carrierprotein- + Acetyl-ACP => CO2 + Acetoacetyl-ACP + ACP in the cytosol. Acyl-[acyl-carrier-protein]:malonyl-[acyl-carrier-protein] C-acyltransferase (decarboxylating) (EC 2.3.1.179, 2.3.1.180, 2.3.1.41), encoded by 1293598_._3_._peg_._1871 and 1293598_._3_._peg_._1876.
- H+ + Hexanoyl-ACP + Malonyl-acyl-carrierprotein- => CO2 + 3-oxooctanoyl-acp + ACP in the cytosol. hexanoyl-[acyl-carrier protein]:malonyl-[acyl-carrier-protein] C-acyltransferase (decarboxylating) (EC 2.3.1.179, 2.3.1.180, 2.3.1.41), encoded by 1293598_._3_._peg_._1871 and 1293598_._3_._peg_._1876.
- Decanoyl-ACP + Malonyl-acyl-carrierprotein- => CO2 + 3-oxododecanoyl-acp + ACP in the cytosol. Decanoyl-[acyl-carrier protein]:malonyl-[acyl-carrier-protein] C-acyltransferase (decarboxylating) (EC 2.3.1.179, 2.3.1.180, 2.3.1.41), encoded by 1293598_._3_._peg_._1871 and 1293598_._3_._peg_._1876.
- Dodecanoyl-ACP + Malonyl-acyl-carrierprotein- => CO2 + 3-oxotetradecanoyl-acp + ACP in the cytosol. dodecanoyl-[acyl-carrier-protein]:malonyl-[acyl-carrier-protein] C-acyltransferase (decarboxylating) (EC 2.3.1.179, 2.3.1.180, 2.3.1.41), encoded by 1293598_._3_._peg_._1871 and 1293598_._3_._peg_._1876.
- Myristoyl-ACP + Malonyl-acyl-carrierprotein- => CO2 + 3-oxohexadecanoyl-acp + ACP in the cytosol. Tetradecanoyl-[acyl-carrier protein]:malonyl-[acyl-carrier-protein] C-acyltransferase (decarboxylating) (EC 2.3.1.179, 2.3.1.180, 2.3.1.41), encoded by 1293598_._3_._peg_._1871 and 1293598_._3_._peg_._1876.
- Octanoyl-ACP + Malonyl-acyl-carrierprotein- => CO2 + 3-oxodecanoyl-acp + ACP in the cytosol. Octanoyl-[acyl-carrier protein]:malonyl-[acyl-carrier-protein] C-acyltransferase (decarboxylating) (EC 2.3.1.179, 2.3.1.180, 2.3.1.41), encoded by 1293598_._3_._peg_._1871 and 1293598_._3_._peg_._1876.
- ATP + Acetyl-CoA + H2CO3 <=> ADP + Phosphate + H+ + Malonyl-CoA in the cytosol. Acetyl-CoA:carbon-dioxide ligase (ADP-forming) (EC 6.4.1.2), encoded by 1293598_._3_._peg_._1213.